De Novo Triacylglycerol Biosynthesis TG(18:1(9Z)/18:2(9Z,12Z)/22:4(7Z,10Z,13Z,16Z)) (SMP0075163, PW076179)

Organism: Bos taurus
Category: Metabolic

Description:
A triglyceride (TG, triacylglycerol, TAG, or triacylglyceride) is an ester derived from glycerol and three fatty acids. Triglycerides are the main constituents of body fat in humans and other animals, as well as vegetable fat. They are also present in the blood to enable the bidirectional transference of adipose fat and blood glucose from the liver, and are a major component of human skin oils (Wikipedia). De novo biosynthesis of triglycerides is also known as the phosphatidic acid pathway, and it is mainly associated with the liver and adipose tissue. All membrane-localized enzymes are coloured dark green in the image. First, dihydroxyacetone phosphate (or glycerone phosphate) from glycolysis is used by the cytosolic enzyme glycerol-3-phosphate dehydrogenase [NAD(+)] to synthesize sn-glycerol 3-phosphate. Second, the mitochondrial outer membrane enzyme glycerol-3-phosphate acyltransferase esterifies an acyl-group to the sn-1 position of sn-glycerol 3-phosphate to form 1-acyl-sn-glycerol 3-phosphate (lysophosphatidic acid or LPA). The next three steps are localized to the endoplasmic reticulum membrane. The enzyme 1-acyl-sn-glycerol-3-phosphate acyltransferase converts LPA into phosphatidic acid (1,2-diacyl-sn-glycerol 3-phosphate) by esterifying an acyl-group to the sn-2 position of the glycerol backbone. Next, magnesium-dependent phosphatidate phosphatase catalyzes the conversion of phosphatidic acid into diacylglycerol. Last, the enzyme diacylglycerol O-acyltransferase synthesizes triacylglycerol from diacylglycerol and a fatty acyl-CoA.

Steps:
1. NADH + Dihydroxyacetone phosphate + Hydrogen Ion => NAD + Glycerol 3-phosphate; catalysed by Glycerol-3-phosphate dehydrogenase [NAD(+)], cytoplasmic (GPD1)
2. Oleoyl-CoA + Glycerol 3-phosphate => Coenzyme A + LPA(18:1(9Z)/0:0); catalysed by Dihydroxyacetone phosphate acyltransferase (GNPAT)
3. Transport: LPA(18:1(9Z)/0:0) [Mitochondrial Outer Membrane] => LPA(18:1(9Z)/0:0) [Endoplasmic Reticulum Membrane]
4. Linoleoyl-CoA + LPA(18:1(9Z)/0:0) => Coenzyme A + PA(18:1(9Z)/18:2(9Z,12Z)); catalysed by 1-acyl-sn-glycerol-3-phosphate acyltransferase alpha (AGPAT1)
5. Water + PA(18:1(9Z)/18:2(9Z,12Z)) => DG(18:1(9Z)/18:2(9Z,12Z)/0:0) + Phosphate; catalysed by Lipin 1 (LPIN1)
6. DG(18:1(9Z)/18:2(9Z,12Z)/0:0) + Adrenoyl-CoA => Coenzyme A + TG(18:1(9Z)/18:2(9Z,12Z)/22:4(7Z,10Z,13Z,16Z)); catalysed by Diacylglycerol O-acyltransferase 1 (DGAT1)

Linked pathways:
Glycolysis via Dihydroxyacetone phosphate

Proteins:
Glycerol-3-phosphate dehydrogenase [NAD(+)], cytoplasmic (GPD1, Q5EA88); Dihydroxyacetone phosphate acyltransferase (GNPAT, A4IF87); Lipin 1 (LPIN1, E1BPE8); Diacylglycerol O-acyltransferase 1 (DGAT1, Q8MK44); 1-acyl-sn-glycerol-3-phosphate acyltransferase alpha (AGPAT1, Q95JH2)

Metabolites:
Adrenoyl-CoA; Coenzyme A; DG(18:1(9Z)/18:2(9Z,12Z)/0:0); Dihydroxyacetone phosphate; Glycerol 3-phosphate; Hydrogen Ion; LPA(18:1(9Z)/0:0); Linoleoyl-CoA; NAD; NADH; Oleoyl-CoA; PA(18:1(9Z)/18:2(9Z,12Z)); Phosphate; TG(18:1(9Z)/18:2(9Z,12Z)/22:4(7Z,10Z,13Z,16Z)); Water